Path2Models BMID000000141641: Glyoxylate and dicarboxylate metabolism
Organism: Acholeplasma laidlawii (strain PG-8A)
14 reactions and 9 genes.
The model assigns no subsystems; reactions are grouped by the KEGG pathway of their KEGG reaction, so a group may be only a fragment of its pathway. Arrows are two-way because the pipeline did not curate directions.

1. Acetyl-CoA:acetyl-CoA C-acetyltransferase (MNXR341_i), EC 2.3.1.16, 2.3.1.9
   CoA + acetoacetyl-CoA(4-) <-> 2 acetyl-CoA(4-)  (intracellular)
   Genes: ACL_RS02520 [ACL_0503]
   KEGG R00238

2. acetyl-CoA:oxaloacetate C-acetyltransferase (thioester-hydrolysing) (MNXR1298_i), EC 2.3.3.1, 2.3.3.3, 4.1.3.7
   H2O + acetyl-CoA(4-) + oxaloacetate <-> H(+) + CoA + citrate  (intracellular)
   KEGG R00351

3. citrate hydro-lyase (cis-aconitate-forming) (MNXR443_i), EC 4.2.1.3, 4.2.1.4
   H2O + cis-aconitate(3-) <-> citrate  (intracellular)
   KEGG R01325

4. Glycolate:oxygen 2-oxidoreductase (MNXR2764_i), EC 1.1.3.-, 1.1.3.15
   hydrogen peroxide + glyoxylate <-> glycolate + dioxygen  (intracellular)
   Genes: ACL_RS02115 [ACL_0422]
   KEGG R00475

5. 2-Phosphoglycolate phosphohydrolase (MNXR4193_i), EC 3.1.3.18
   H2O + 2-phosphonatoglycolate(3-) <-> glycolate + phosphate  (intracellular)
   Genes: ACL_RS03550 [ACL_0713]
   KEGG R01334

6. glycolate:NADP+ oxidoreductase (MNXR2760_i), EC 1.1.1.26, 1.1.1.79
   H(+) + NADPH + glyoxylate <-> glycolate + NADP(+)  (intracellular)
   Genes: ACL_RS02115 [ACL_0422]
   KEGG R00465

7. Glycolate:NAD+ oxidoreductase (MNXR2759_i), EC 1.1.1.26, 1.1.1.29, 1.1.1.79
   H(+) + NADH(2-) + glyoxylate <-> glycolate + NAD(+)  (intracellular)
   Genes: ACL_RS02115 [ACL_0422]
   KEGG R00717

8. glycolate:acceptor 2-oxidoreductase (MNXR56637_i), EC 1.1.99.14
   AH2 + glyoxylate <-> glycolate + an oxidized electron acceptor  (intracellular)
   Genes: ACL_RS02115 [ACL_0422]
   KEGG R00476

9. glycine synthase (MNXR2758_i), EC 1.4.4.2, 1.8.1.4, 2.1.2.10
   glycine + (6S)-5,6,7,8-tetrahydrofolate + NAD(+) <-> NADH(2-) + CO(2) + NH4(+) + (6R)-5,10-methylenetetrahydrofolate  (intracellular)
   Genes: gcvH [ACL_0397] or gcvT [ACL_0398] or MetaCyc_GI40_398_MONOMER
   KEGG R01221

10. 5,10-Methylenetetrahydrofolate:glycine hydroxymethyltransferase (MNXR2619_i), EC 2.1.2.1
   (6R)-5,10-methylenetetrahydrofolate + H2O + glycine <-> L-serine + (6S)-5,6,7,8-tetrahydrofolate  (intracellular)
   Genes: glyA [ACL_0047] or gcvT [ACL_0398] or MetaCyc_GI40_47_MONOMER
   KEGG R00945

11. L-Serine:glyoxylate aminotransferase (MNXR5465_i), EC 2.6.1.45
   L-serine + glyoxylate <-> glycine + 3-hydroxypyruvate  (intracellular)
   Genes: glyA [ACL_0047]
   KEGG R00588

12. 10-Formyltetrahydrofolate amidohydrolase (MNXR2317_i), EC 3.5.1.10
   H2O + 10-formyltetrahydrofolate(2-) <-> H(+) + formate + (6S)-5,6,7,8-tetrahydrofolate  (intracellular)
   KEGG R00944

13. (S)-malate:NAD+ oxidoreductase (MNXR3464_i), EC 1.1.1.299, 1.1.1.37, 1.1.1.38
   H(+) + NADH(2-) + oxaloacetate <-> NAD(+) + (S)-malate  (intracellular)
   Genes: MetaCyc_GI40_1028_MONOMER
   KEGG R00342

14. hydrogen-peroxide:hydrogen-peroxide oxidoreductase (MNXR1045_i), EC 1.11.1.21, 1.11.1.6
   2 H2O + dioxygen <-> 2 hydrogen peroxide  (intracellular)
   KEGG R00009

Genes: ACL_RS02520, glyA, gcvT, MetaCyc_GI40_47_MONOMER, ACL_RS02115, ACL_RS03550, gcvH, MetaCyc_GI40_398_MONOMER, MetaCyc_GI40_1028_MONOMER